AGORA2 Campylobacter jejuni subsp jejuni 60004: Nucleotide interconversion
Organism: Campylobacter jejuni subsp jejuni 60004
54 reactions and 31 genes.

1. Adenylate Kinase, EC 2.7.4.3
   AMP + ATP <-> 2 ADP  (cytosol)
   Genes: 889217.3.679_17.peg
   Rhea 12976; KEGG R00127; MetaNetX MNXR95450

2. adenylate kinase (Inorganic triphosphate), EC 2.7.4.3
   AMP + triphosphate(5-) <-> ADP + Diphosphate  (cytosol)
   Genes: CJE11_RS05400 or WP_002868428.1
   MetaNetX MNXR480

3. Adentylate Kinase (GTP), EC 2.7.4.10, 2.7.4.4
   AMP + GTP <-> ADP + GDP  (cytosol)
   Genes: 889217.3.679_17.peg
   MetaNetX MNXR95452

4. Adenosine Kinase, EC 2.7.1.20, 2.7.1.74
   Adenosine + ATP -> ADP + AMP + H+  (cytosol)
   Genes: WP_002856113.1 or CJE11_RS07160
   Rhea 20827; KEGG R00185; MetaNetX MNXR95456

5. Adenylosuccinate Synthase, EC 6.3.4.4
   L-aspartate + GTP + IMP -> N6-(1,2-Dicarboxyethyl)-AMP + GDP + 2 H+ + phosphate  (cytosol)
   Genes: 889217.3.162.peg
   Rhea 15756; KEGG R01135; MetaNetX MNXR95495

6. 3, 5-Bisphosphate Nucleotidase, EC 3.1.3.7, 3.1.3.97
   H2O + adenosine 3,5-bismonophosphate(4-) -> AMP + phosphate  (cytosol)
   Genes: CJE11_RS05305
   Rhea 10043; KEGG R00188; MetaNetX MNXR96321

7. Cytidylate Kinase (CMP), EC 2.7.4.14, 2.7.4.25
   ATP + CMP <-> ADP + CDP  (cytosol)
   Rhea 11603; KEGG R00512; MetaNetX MNXR97047

8. adenylate kinase (CTP)
   AMP + CTP <-> ADP + CDP  (cytosol)
   Genes: 889217.3.679_17.peg

9. Nucleoside-Diphosphate Kinase (ATP:CDP), EC 2.7.4.6
   ATP + CDP <-> ADP + CTP  (cytosol)
   Genes: CJE11_RS05740 or WP_002858685.1
   Rhea 25240; KEGG R00570; MetaNetX MNXR101936

10. dCTP deaminase, EC 3.5.4.13
   CTP + H2O + H+ -> Ammonium + UTP  (cytosol)
   Genes: CJE11_RS04135 or WP_002854086.1
   MetaNetX MNXR82167

11. CTP Synthase (NH3), EC 6.3.4.2
   ATP + Ammonium + UTP -> ADP + CTP + 2 H+ + phosphate  (cytosol)
   Genes: CJE11_RS01335 or (WP_002872601.1 or CJE11_RS01805)
   Rhea 16600; KEGG R00571; MetaNetX MNXR96944

12. Nucleoside-Diphosphate Kinase (ATP:UDP), EC 2.7.4.6
   ATP + UDP <-> ADP + UTP  (cytosol)
   Genes: 889217.3.610_16.peg
   Rhea 25101; KEGG R00156; MetaNetX MNXR101935

13. Uridine triphosphate:AMP phosphotransferase, EC 2.7.4.10
   AMP + UTP <-> ADP + UDP  (cytosol)
   Genes: 889217.3.679_17.peg
   MetaNetX MNXR73615

14. Ribonucleoside-Diphosphate Reductase (CDP), EC 1.17.4.1
   CDP + Reduced thioredoxin -> dCDP + H2O + Oxidized thioredoxin  (cytosol)
   Genes: CJE11_RS03140 or CJE11_RS01320
   KEGG R02024; MetaNetX MNXR104064

15. adenylate kinase (dCTP)
   AMP + dCTP <-> ADP + dCDP  (cytosol)
   Genes: 889217.3.679_17.peg

16. Nucleoside-Diphosphate Kinase (ATP:dCDP), EC 2.7.4.6
   ATP + dCDP <-> ADP + dCTP  (cytosol)
   Genes: CJE11_RS05740 or WP_002858685.1
   Rhea 27681; KEGG R02326; MetaNetX MNXR101939

17. dCTP deaminase, EC 3.5.4.13
   dCTP + H2O + H+ -> dUTP + Ammonium  (cytosol)
   Genes: CJE11_RS04135 or WP_002854086.1
   Rhea 22683; KEGG R02325; MetaNetX MNXR97201

18. adenylate kinase (dUTP)
   AMP + dUTP <-> ADP + dUDP  (cytosol)
   Genes: 889217.3.679_17.peg

19. Nucleoside-Diphosphate Kinase (ATP:dUDP), EC 2.7.4.6
   ATP + dUDP <-> ADP + dUTP  (cytosol)
   Genes: CJE11_RS05740 or WP_002858685.1
   Rhea 28585; KEGG R02331; MetaNetX MNXR101938

20. ATP:dUMP Phosphotransferase, EC 3.2.1.18
   ATP + dUMP <-> ADP + dUDP  (cytosol)
   Genes: WP_002852746.1 or CJE11_RS00660
   MetaNetX MNXR70065

21. Deoxyguanylate Kinase (dGMP:ATP), EC 2.7.4.12, 2.7.4.13, 2.7.4.8
   ATP + dGMP <-> ADP + dGDP  (cytosol)
   Genes: (CJE11_RS00660 or WP_002852746.1) or (WP_002852746.1 or CJE11_RS00660)
   Rhea 12700; KEGG R02090; MetaNetX MNXR97320

22. adenylate kinase (dGTP)
   AMP + dGTP <-> ADP + dGDP  (cytosol)
   Genes: 889217.3.679_17.peg

23. Nucleoside-Diphosphate Kinase (ATP:dGDP), EC 2.7.4.6
   ATP + dGDP <-> ADP + dGTP  (cytosol)
   Genes: CJE11_RS05740 or WP_002858685.1
   Rhea 27693; KEGG R01857; MetaNetX MNXR96118

24. Deoxyuridine Kinase (ATP:Deoxyuridine), EC 2.7.1.145, 2.7.1.21
   ATP + Deoxyuridine -> ADP + dUMP + H+  (cytosol)
   Genes: WP_002868493.1
   Rhea 28209; KEGG R02099; MetaNetX MNXR97817

25. thymidylate synthase  (Flavin-dependent, NAD), EC 2.1.1.148
   dUMP + FADH2 + 5,10-Methylenetetrahydrofolate -> dTMP + FAD + 5,6,7,8-Tetrahydrofolate  (cytosol)
   MetaNetX MNXR91762

26. DTMP Kinase, EC 2.7.4.12, 2.7.4.13, 2.7.4.9
   ATP + dTMP -> ADP + dTDP  (cytosol)
   Genes: WP_002852526.1 or CJE11_RS06410
   Rhea 13520; KEGG R02094; MetaNetX MNXR97804

27. adenylate kinase (dTTP)
   AMP + dTTP <-> ADP + dTDP  (cytosol)
   Genes: 889217.3.679_17.peg

28. Nucleoside-Diphosphate Kinase (ATP:dTDP), EC 2.7.4.6
   ATP + dTDP <-> ADP + dTTP  (cytosol)
   Genes: CJE11_RS05740 or WP_002858685.1
   Rhea 27685; KEGG R02093; MetaNetX MNXR101937

29. Deoxyuridine Phosphorylase, EC 2.4.2.1, 2.4.2.2, 2.4.2.3, 2.4.2.4
   Deoxyuridine + phosphate <-> 2-Deoxy-D-ribose 1-phosphate + uracil  (cytosol)
   Genes: WP_002853142.1
   Rhea 22827; KEGG R02484; MetaNetX MNXR97818

30. Guanosine ribohydrolase, EC 3.2.2.1
   Guanosine + H2O -> Guanine + D-ribose  (cytosol)
   Genes: CJE11_RS04180
   MetaNetX MNXR69180

31. IMP Dehydrogenase, EC 1.1.1.205
   H2O + IMP + NAD+ -> H+ + NADH + Xanthosine 5-phosphate  (cytosol)
   Genes: 889217.3.1443_19.peg
   Rhea 11711; KEGG R01130; MetaNetX MNXR100830

32. GMP Synthase, EC 6.3.5.2
   ATP + L-glutamine + H2O + Xanthosine 5-phosphate -> AMP + L-glutamate + GMP + 2 H+ + Diphosphate  (cytosol)
   Genes: 889217.3.63_17.peg
   Rhea 11683; KEGG R01231; MetaNetX MNXR100384

33. Guanylate Kinase (GMP:ATP), EC 2.7.4.8
   ATP + GMP <-> ADP + GDP  (cytosol)
   Genes: (WP_002852746.1 or CJE11_RS00660) or (CJE11_RS00660 or WP_002852746.1)
   Rhea 20783; KEGG R00332; MetaNetX MNXR100144

34. guanylate kinase (GMPdATP), EC 2.7.4.8
   dATP + GMP <-> dADP + GDP  (cytosol)
   Genes: CJE11_RS00660 or WP_002852746.1
   MetaNetX MNXR69139

35. adenylate kinase (dATP)
   AMP + dATP <-> ADP + dADP  (cytosol)
   Genes: 889217.3.679_17.peg

36. Nucleoside-Diphosphate Kinase (ATP:dADP), EC 2.7.4.6
   ATP + dADP <-> ADP + dATP  (cytosol)
   Genes: CJE11_RS05740 or WP_002858685.1
   Rhea 27677; KEGG R01137; MetaNetX MNXR101940

37. ATP:AMP Phosphotransferase Ec:2.7.4.11
   ATP + dAMP(2-) <-> ADP + dADP  (cytosol)
   Genes: CJE11_RS05400 or WP_002868428.1
   MetaNetX MNXR68634

38. Inosine hydrolase, EC 3.2.2.8
   H2O + Inosine -> Hypoxanthine + D-ribose  (cytosol)
   Genes: CJE11_RS04180
   MetaNetX MNXR69281

39. Nucleoside-Diphosphate Kinase (ATP:GDP), EC 2.7.4.6
   ATP + GDP <-> ADP + GTP  (cytosol)
   Genes: CJE11_RS05740 or WP_002858685.1
   Rhea 27689; KEGG R00330; MetaNetX MNXR96119

40. Nucleoside-Diphosphate Kinase (ATP:DIDP), EC 2.7.4.6
   ATP + dIDP <-> ADP + dITP(4-)  (cytosol)
   Genes: WP_002858685.1
   Rhea 30942; KEGG R03530; MetaNetX MNXR101934

41. Nucleoside-Diphosphate Kinase (ATP:IDP), EC 2.7.4.6
   ATP + IDP(3-) <-> ADP + ITP(3-)  (cytosol)
   Genes: CJE11_RS05740 or WP_002858685.1
   Rhea 30350; KEGG R00722; MetaNetX MNXR101941

42. ATP:nucleoside-phosphate phosphotransferase
   ATP + Nucleoside phosphate <-> ADP + Nucleoside diphosphate  (cytosol)
   Genes: CJE11_RS00660 or WP_002852746.1

43. guanosine-3,5-bis(diphosphate) 3-diphosphatase, EC 3.1.7.2
   H2O + Guanosine 3,5-bis(diphosphate) -> GDP + Diphosphate  (cytosol)
   Genes: CJE11_RS04030
   MetaNetX MNXR69771

44. Purine-Nucleoside Phosphorylase (Adenosine), EC 2.4.2.1
   Adenosine + phosphate <-> Adenine + alpha-D-Ribose 1-phosphate  (cytosol)
   Genes: WP_002853142.1
   Rhea 27645; KEGG R01561; MetaNetX MNXR103343

45. Purine-Nucleoside Phosphorylase (Xanthosine), EC 2.4.2.-, 2.4.2.1
   phosphate + xanthosine <-> alpha-D-Ribose 1-phosphate + Xanthine  (cytosol)
   Genes: WP_002853142.1
   Rhea 27641; KEGG R02297; MetaNetX MNXR103349

46. Ribonucleoside-Diphosphate Reductase (ADP), EC 1.17.4.1
   ADP + Reduced thioredoxin -> dADP + H2O + Oxidized thioredoxin  (cytosol)
   Genes: CJE11_RS03140 or CJE11_RS01320
   KEGG R02017; MetaNetX MNXR104060

47. Ribonucleoside-Diphosphate Reductase (GDP), EC 1.17.4.1
   GDP + Reduced thioredoxin -> dGDP + H2O + Oxidized thioredoxin  (cytosol)
   Genes: CJE11_RS03140 or CJE11_RS01320
   KEGG R02019; MetaNetX MNXR104062

48. Ribonucleoside-Diphosphate Reductase (UDP), EC 1.17.4.1
   Reduced thioredoxin + UDP -> dUDP + H2O + Oxidized thioredoxin  (cytosol)
   Genes: CJE11_RS03140 or CJE11_RS01320
   KEGG R02018; MetaNetX MNXR104066

49. Sulfate Adenylyltransferase, EC 2.7.7.4
   ATP + H+ + sulfate -> 5-adenylyl sulfate(2-) + Diphosphate  (cytosol)
   Genes: 889217.3.51_11.peg or 889217.3.52_4.peg
   KEGG R00529; MetaNetX MNXR104240

50. Adenylyl-Sulfate Kinase, EC 2.7.1.25
   5-adenylyl sulfate(2-) + ATP -> ADP + H+ + Phosphoadenosine phosphosulfate  (cytosol)
   Genes: 889217.3.1565.peg
   Rhea 24155; KEGG R00509; MetaNetX MNXR95159

51. Thymidine Kinase (ATP:Thymidine), EC 2.7.1.145, 2.7.1.21
   ATP + Thymidine -> ADP + dTMP + H+  (cytosol)
   Genes: WP_002868493.1
   KEGG R01567; MetaNetX MNXR104885

52. UMP Kinase, EC 2.7.4.14, 2.7.4.22, 2.7.4.4
   ATP + UMP <-> ADP + UDP  (cytosol)
   Genes: (CJE11_RS05400 or WP_002868428.1) or (WP_002852746.1 or CJE11_RS00660)
   KEGG R00158; MetaNetX MNXR105118

53. Guanosine Aminohydrolase, EC 3.5.4.15
   Guanosine + H2O + H+ <-> Ammonium + xanthosine  (cytosol)
   Genes: CJE11_RS02290
   KEGG R02145; MetaNetX MNXR105466

54. Xanthosine hydrolase, EC 3.2.2.8
   H2O + xanthosine -> D-ribose + Xanthine  (cytosol)
   Genes: CJE11_RS04180
   MetaNetX MNXR70077